SRR9274719.asm1 (Gibbons-Lab/2021_microbiome_course_data): genome-scale metabolic model of an organism or community that the file does not name
File SRR9274719.asm1.xml.gz in the GitHub repository Gibbons-Lab/2021_microbiome_course_data.
Description: This model was built with CarveMe version 1.5.1

The model has 2120 reactions, 1360 metabolites and 542 genes. Metabolites by compartment: cytosol 879, extracellular space 253, periplasm 228.
The model file names no subsystems; reactions are grouped by the subsystem or pathway that their identifiers have in BiGG, VMH, KEGG or MetaCyc, so a group may be only a fragment of its pathway.

Subsystems (reactions, genes):
- Exchange and demand reactions: 252, 0
- Transport, Inner Membrane: 198, 101
- Transport: 174, 117
- Alternate Carbon Metabolism: 99, 64
- Cofactor and Prosthetic Group Biosynthesis: 97, 69
- Nucleotide Salvage Pathway: 93, 41
- Glycerophospholipid metabolism: 88, 9
- Transport, Outer Membrane Porin: 80, 2
- PHAs Metabolism: 68, 2
- Inorganic Ion Transport and Metabolism: 47, 44
- Cell Envelope Biosynthesis: 46, 25
- Transport, extracellular: 45, 27
- Amino Acid Metabolism: 41, 24
- Reactions with no subsystem: 39, 25
- Arginine and proline metabolism: 29, 19
- Purine and Pyrimidine Biosynthesis: 28, 31
- Glycolysis / Gluconeogenesis: 26, 29
- Methionine Metabolism: 25, 15
- Murein Recycling: 22, 9
- Fatty Acid Metabolism: 20, 11
- Tyrosine, Tryptophan, and Phenylalanine Metabolism: 20, 22
- Valine, leucine, and isoleucine metabolism: 18, 17
- Cofactor and Prosthetic Group Metabolism: 18, 15
- Transport, Outer Membrane: 17, 0
- Threonine and Lysine Metabolism: 16, 19
- Histidine metabolism: 14, 11
- Pentose phosphate pathway: 14, 14
- Cysteine Metabolism: 13, 13
- Amino acids and related molecules: 13, 9
- Nucleotide Metabolism: 13, 11
- Oxidative Phosphorylation: 13, 15
- Starch and sucrose metabolism: 13, 14
- Folate Metabolism: 13, 12
- Butanoate metabolism: 12, 9
- Citric Acid Cycle: 12, 14
- ATP-driven transport: 12, 17
- Glycine and Serine Metabolism: 11, 16
- Pyruvate metabolism: 10, 13
- Purine metabolism: 10, 7
- Xenobiotic tolerance: 10, 1
- Carbohydrates and related molecules: 9, 6
- Alternate Carbon and Nitrogen source, Amines and Polyamines Metabolism: 9, 1
- Membrane Lipid Metabolism: 8, 4
- Nitrogen metabolism: 8, 6
- Pyrimidine metabolism: 8, 5
- Polyprenyl Metabolism: 8, 3
- Glutamate metabolism: 8, 15
- Metabolite Repair: 8, 2
- Pentose and glucuronate interconversions: 7, 4
- Alanine and Aspartate Metabolism: 7, 11
- Lipid Metabolism: 7, 4
- Glycine, serine and threonine metabolism: 7, 6
- Fatty acid activation: 7, 5
- Mannan Metabolism: 7, 2
- Transport, ABC system: 6, 12
- Fructose and mannose metabolism: 6, 3
- Murein Biosynthesis: 6, 5
- Secondary transporters: 6, 3
- Iron uptake and metabolism: 6, 3
- Lysine metabolism: 5, 3
- Transport of unknown mechanism: 5, 1
- Folate biosynthesis: 5, 3
- Glyoxylate Metabolism: 5, 2
- Valine, leucine and isoleucine degradation: 5, 3
- Thiamine metabolism: 5, 3
- Aromatic Compounds Degradation, B Ketoadipate pathway: 4, 1
- Carbohydrate Metabolism: 4, 2
- Sulfur metabolism: 4, 0
- Methylglyoxal Metabolism: 4, 8
- Aromatic Compound degradation: 4, 2
- Glyoxylate and dicarboxylate metabolism: 4, 3
- Sterol Biosynthesis: 4, 1
- Fatty acid synthesis: 4, 1
- Xylan Metabolism: 4, 2
- Vitamins and Cofactor Biosynthesis: 4, 2
- Anaplerotic Reactions: 4, 4
- Central Metabolism: 3, 4
- Amino acid metabolism: Valine, Leucine and Isoleucine biosynthesis: 3, 3
- Purine metabolism (De novo): 3, 4
- Redox Metabolism: 3, 2
- Transport, solvent extrusion: 3, 2
- PEP-dependent transporter: 3, 2
- Galactose metabolism: 3, 2
- Inositol phosphate metabolism: 3, 2
- Nucleotides and nucleic acids: 3, 2
- Cell Wall/Membrane/Envelope Metabolism: 3, 2
- Benzoate degradation: 2, 1
- Energy Production and Conversion: 2, 2
- Riboflavin metabolism: 2, 3
- Selenoamino acid metabolism: 2, 2
- Lysine biosynthesis: 2, 2
- Nucleotides: 2, 2
- Stickland Reaction: 2, 3
- Other Amino Acid Metabolism: 2, 3
- Nicotinate and nicotinamide metabolism: 2, 1
- One carbon pool by folate: 2, 2
- NAD Metabolism: 2, 2
- Fatty Acid Degradation: 2, 5
- Glucan Metabolism: 2, 2
- Terpenoid backbone biosynthesis: 2, 1
- Mannitol Metabolism: 2, 1
- Channel-type facilitator: 2, 1
- Biomass and maintenance functions: 2, 1
- TCA cycle: 2, 2
- Inorganic polyphosphates metabolism: 2, 1
- Aminosugar metabolism: 2, 2
- Pantothenate and CoA biosynthesis: 1, 0
- Aminosugars metabolism: 1, 1
- Amino acid metabolism: Cysteine and Methionine metabolism: 1, 2
- IMP Biosynthesis: 1, 2
- Glycerolipid metabolism: 1, 5
- Phenylalanine, tyrosine and tryptophan biosynthesis: 1, 2
- Cofactor and Prosthetic Group Biosynthesis, Pantothenate and CoA Biosynthesis: 1, 1
- Alanine, aspartate and glutamate metabolism: 1, 1
- Cell Envelope Biosynthesis, Cellulose Metabolism: 1, 1
- Cellulose Metabolism: 1, 1
- Carbon metabolism: 1, 0
- Heavy Metal Tolerance: 1, 1
- Alternate Carbon, Ascorbate and Aldarate Metabolism: 1, 1
- Pyrimidine catabolism: 1, 2
- Methane metabolism: 1, 1
- Cholesterol metabolism: 1, 2
- Lysine degradation: 1, 0
- Putative Transporters: 1, 1
- Sulfite metabolism: 1, 0
- Citrate cycle (TCA cycle): 1, 1
- Lipids: 1, 1
- Fatty acid elongation: 1, 1
- L-alpha-aminoadipic acid (L-AAA) biosynthesis: 1, 0
- Laminarine Metabolism: 1, 2
- Alternate Carbon: 1, 1
- Cysteine and methionine metabolism: 1, 0
- Cofactor biosynthesis: Folate biosynthesis: 1, 1
- beta-Alanine metabolism: 1, 1
- Other: 1, 0
- NO3 transport: 1, 0
- Ubiquinone and other terpenoid-quinone biosynthesis: 1, 0
- ORN transport: 1, 1
- Vitamin B6 metabolism: 1, 0
- Phenylalanine metabolism: 1, 0
- Aromatic Compounds Degradation, Phenylacetyl CoA Catabolom: 1, 0
- Pyruvate metabolism/TCA Reactions: 1, 1
- Calvin cycle/Pentose phosphate pathway: 1, 1
- Propanoate metabolism: 1, 2
- CoA Biosynthesis: 1, 1
- Translation: 1, 2
- Raffinose Metabolism: 1, 1
- Alternate Carbon source: 1, 1
- Oxidoreduction of electron transfer metabolites: 1, 1
- MAL transport: 1, 0
- Phosphate and sulfur: 1, 0
- Thiamin Biosynthesis: 1, 1
- Tryptophan metabolism: 1, 4
- Peptidoglycan Metabolism: 1, 1
- Coenzymes and prosthetic groups: 1, 0

Biomass reaction Biomass reaction: 0.000223 10-Formyltetrahydrofolate + 0.513689 L-Alanine + 0.000223 S-Adenosyl-L-methionine + 0.295792 L-Arginine + 0.241055 L-Asparagine + 0.241055 L-Aspartate + 54.1248 ATP + 0.005205 Calcium + 0.005205 Chloride + 0.000576 Coenzyme A + 0.0001 Co2+ + 0.133508 CTP + 0.000709 Copper + 0.09158 L-Cysteine + 0.026166 DATP + 0.027017 DCTP + 0.027017 DGTP + 0.026166 DTTP + 0.000223 Flavin adenine dinucleotide oxidized + 0.006715 Fe2+ + 0.007808 Iron (Fe3+) + 0.26316 L-Glutamine + 0.26316 L-Glutamate + 0.612638 Glycine + 0.215096 GTP + 48.6015 H2O + 0.094738 L-Histidine + 0.290529 L-Isoleucine + 0.195193 Potassium + 0.450531 L-Leucine + 0.343161 L-Lysine + 0.153686 L-Methionine + 0.008675 Magnesium + 0.000223 5,10-Methylenetetrahydrofolate + 0.000691 Manganese + 0.0001 Menaquinol 8 + 0.001831 Nicotinamide adenine dinucleotide + 0.000447 Nicotinamide adenine dinucleotide phosphate + 0.185265 L-Phenylalanine + 0.221055 L-Proline + 0.000223 Pyridoxal 5'-phosphate + 0.000223 Riboflavin C17H20N4O6 + 0.215792 L-Serine + 0.004338 Sulfate + 0.000223 5,6,7,8-Tetrahydrofolate + 0.000223 Thiamine diphosphate + 0.253687 L-Threonine + 0.056843 L-Tryptophan + 0.137896 L-Tyrosine + 0.1 Undecaprenyl-diphospho-N-acetylmuramoyl-(N-acetylglucosamine)-L-ala-D-glu-meso-2,6-diaminopimeloyl-D-ala-D-ala + 0.144104 UTP + 0.423162 L-Valine + 0.000341 Zinc => 53.95 ADP + 53.95 H+ + 53.9457 Phosphate + 0.773903 Diphosphate